SRR9275057.asm1 (Gibbons-Lab/2021_microbiome_course_data): Transport, Inner Membrane (part 2 of 2)
Organism: an organism or community that the file does not name
227 reactions and 74 genes.
The model file names no subsystems; reactions are grouped by the subsystem or pathway that their identifiers have in BiGG, VMH, KEGG or MetaCyc, so a group may be only a fragment of its pathway.

reaction | equation | compartment | EC | gene rule | PMID
Phosphatidate transport via ABC system (n-C16:0, periplasm) | ATP [cytosol] + H2O [cytosol] + 1,2-dihexadecanoyl-sn-glycerol 3-phosphate [cytosol] => ADP [cytosol] + H+ [cytosol] + 1,2-dihexadecanoyl-sn-glycerol 3-phosphate [periplasm] + Phosphate [cytosol] | several | - | k141_70_100 | -
Phosphatidate transport via ABC system (n-C16:1, periplasm) | ATP [cytosol] + H2O [cytosol] + 1,2-dihexadec-9-enoyl-sn-glycerol 3-phosphate [cytosol] => ADP [cytosol] + H+ [cytosol] + 1,2-dihexadec-9-enoyl-sn-glycerol 3-phosphate [periplasm] + Phosphate [cytosol] | several | - | k141_70_100 | -
Phosphatidate transport via ABC system (n-C18:0, periplasm) | ATP [cytosol] + H2O [cytosol] + 1,2-dioctadecanoyl-sn-glycerol 3-phosphate [cytosol] => ADP [cytosol] + H+ [cytosol] + 1,2-dioctadecanoyl-sn-glycerol 3-phosphate [periplasm] + Phosphate [cytosol] | several | - | k141_70_100 | -
Phosphatidate transport via ABC system (n-C18:1, periplasm) | ATP [cytosol] + H2O [cytosol] + 1,2-dioctadec-11-enoyl-sn-glycerol 3-phosphate [cytosol] => ADP [cytosol] + H+ [cytosol] + 1,2-dioctadec-11-enoyl-sn-glycerol 3-phosphate [periplasm] + Phosphate [cytosol] | several | - | k141_70_100 | -
Phosphatidylethanolamine transport via ABC system (n-C12:0, periplasm) | ATP [cytosol] + H2O [cytosol] + Phosphatidylethanolamine (didodecanoyl, n-C12:0) [cytosol] => ADP [cytosol] + H+ [cytosol] + Phosphatidylethanolamine (didodecanoyl, n-C12:0) [periplasm] + Phosphate [cytosol] | several | - | k141_70_100 | -
Phosphatidylethanolamine transport via ABC system (n-C14:0, periplasm) | ATP [cytosol] + H2O [cytosol] + Phosphatidylethanolamine (ditetradecanoyl, n-C14:0) [cytosol] => ADP [cytosol] + H+ [cytosol] + Phosphatidylethanolamine (ditetradecanoyl, n-C14:0) [periplasm] + Phosphate [cytosol] | several | - | k141_70_100 | -
Phosphatidylethanolamine transport via ABC system (n-C14:1, periplasm) | ATP [cytosol] + H2O [cytosol] + Phosphatidylethanolamine (ditetradec-7-enoyl, n-C14:1) [cytosol] => ADP [cytosol] + H+ [cytosol] + Phosphatidylethanolamine (ditetradec-7-enoyl, n-C14:1) [periplasm] + Phosphate [cytosol] | several | - | k141_70_100 | -
Phosphatidylethanolamine transport via ABC system (n-C16:0, periplasm) | ATP [cytosol] + H2O [cytosol] + Phosphatidylethanolamine (dihexadecanoyl, n-C16:0) [cytosol] => ADP [cytosol] + H+ [cytosol] + Phosphatidylethanolamine (dihexadecanoyl, n-C16:0) [periplasm] + Phosphate [cytosol] | several | - | k141_70_100 | -
Phosphatidylethanolamine transport via ABC system (n-C16:1, periplasm) | ATP [cytosol] + H2O [cytosol] + Phosphatidylethanolamine (dihexadec-9enoyl, n-C16:1) [cytosol] => ADP [cytosol] + H+ [cytosol] + Phosphatidylethanolamine (dihexadec-9enoyl, n-C16:1) [periplasm] + Phosphate [cytosol] | several | - | k141_70_100 | -
Phosphatidylethanolamine transport via ABC system (n-C18:0, periplasm) | ATP [cytosol] + H2O [cytosol] + Phosphatidylethanolamine (dioctadecanoyl, n-C18:0) [cytosol] => ADP [cytosol] + H+ [cytosol] + Phosphatidylethanolamine (dioctadecanoyl, n-C18:0) [periplasm] + Phosphate [cytosol] | several | - | k141_70_100 | -
Phosphatidylethanolamine transport via ABC system (n-C18:1, periplasm) | ATP [cytosol] + H2O [cytosol] + Phosphatidylethanolamine (dioctadec-11-enoyl, n-C18:1) [cytosol] => ADP [cytosol] + H+ [cytosol] + Phosphatidylethanolamine (dioctadec-11-enoyl, n-C18:1) [periplasm] + Phosphate [cytosol] | several | - | k141_70_100 | -
Phosphatidylglycerol transport via ABC system (n-C12:0, periplasm) | ATP [cytosol] + H2O [cytosol] + Phosphatidylglycerol (didodecanoyl, n-C12:0) [cytosol] => ADP [cytosol] + H+ [cytosol] + Phosphatidylglycerol (didodecanoyl, n-C12:0) [periplasm] + Phosphate [cytosol] | several | - | k141_70_100 | -
Phosphatidylglycerol transport via ABC system (n-C14:0, periplasm) | ATP [cytosol] + H2O [cytosol] + Phosphatidylglycerol (ditetradecanoyl, n-C14:0) [cytosol] => ADP [cytosol] + H+ [cytosol] + Phosphatidylglycerol (ditetradecanoyl, n-C14:0) [periplasm] + Phosphate [cytosol] | several | - | k141_70_100 | -
Phosphatidylglycerol transport via ABC system (n-C14:1, periplasm) | ATP [cytosol] + H2O [cytosol] + Phosphatidylglycerol (ditetradec-7-enoyl, n-C14:1) [cytosol] => ADP [cytosol] + H+ [cytosol] + Phosphatidylglycerol (ditetradec-7-enoyl, n-C14:1) [periplasm] + Phosphate [cytosol] | several | - | k141_70_100 | -
Phosphatidylglycerol transport via ABC system (n-C16:0, periplasm) | ATP [cytosol] + H2O [cytosol] + Phosphatidylglycerol (dihexadecanoyl, n-C16:0) [cytosol] => ADP [cytosol] + H+ [cytosol] + Phosphatidylglycerol (dihexadecanoyl, n-C16:0) [periplasm] + Phosphate [cytosol] | several | - | k141_70_100 | -
Phosphatidylglycerol transport via ABC system (n-C16:1, periplasm) | ATP [cytosol] + H2O [cytosol] + Phosphatidylglycerol (dihexadec-9-enoyl, n-C16:1) [cytosol] => ADP [cytosol] + H+ [cytosol] + Phosphatidylglycerol (dihexadec-9-enoyl, n-C16:1) [periplasm] + Phosphate [cytosol] | several | - | k141_70_100 | -
Phosphatidylglycerol transport via ABC system (n-C18:0, periplasm) | ATP [cytosol] + H2O [cytosol] + Phosphatidylglycerol (dioctadecanoyl, n-C18:0) [cytosol] => ADP [cytosol] + H+ [cytosol] + Phosphatidylglycerol (dioctadecanoyl, n-C18:0) [periplasm] + Phosphate [cytosol] | several | - | k141_70_100 | -
Phosphatidylglycerol transport via ABC system (n-C18:1, periplasm) | ATP [cytosol] + H2O [cytosol] + Phosphatidylglycerol (dioctadec-11-enoyl, n-C18:1) [cytosol] => ADP [cytosol] + H+ [cytosol] + Phosphatidylglycerol (dioctadec-11-enoyl, n-C18:1) [periplasm] + Phosphate [cytosol] | several | - | k141_70_100 | -
Phosphatidylglycerophosphate transport via ABC system (n-C12:0, periplasm) | ATP [cytosol] + H2O [cytosol] + Phosphatidylglycerophosphate (didodecanoyl, n-C12:0) [cytosol] => ADP [cytosol] + H+ [cytosol] + Phosphatidylglycerophosphate (didodecanoyl, n-C12:0) [periplasm] + Phosphate [cytosol] | several | - | k141_70_100 | -
Phosphatidylglycerophosphate transport via ABC system (n-C14:0, periplasm) | ATP [cytosol] + H2O [cytosol] + Phosphatidylglycerophosphate (ditetradecanoyl, n-C14:0) [cytosol] => ADP [cytosol] + H+ [cytosol] + Phosphatidylglycerophosphate (ditetradecanoyl, n-C14:0) [periplasm] + Phosphate [cytosol] | several | - | k141_70_100 | -
Phosphatidylglycerophosphate transport via ABC system (n-C14:1, periplasm) | ATP [cytosol] + H2O [cytosol] + Phosphatidylglycerophosphate (ditetradec-7-enoyl, n-C14:1) [cytosol] => ADP [cytosol] + H+ [cytosol] + Phosphatidylglycerophosphate (ditetradec-7-enoyl, n-C14:1) [periplasm] + Phosphate [cytosol] | several | - | k141_70_100 | -
Phosphatidylglycerophosphate transport via ABC system (n-C16:0, periplasm) | ATP [cytosol] + H2O [cytosol] + Phosphatidylglycerophosphate (dihexadecanoyl, n-C16:0) [cytosol] => ADP [cytosol] + H+ [cytosol] + Phosphatidylglycerophosphate (dihexadecanoyl, n-C16:0) [periplasm] + Phosphate [cytosol] | several | - | k141_70_100 | -
Phosphatidylglycerophosphate transport via ABC system (n-C16:1, periplasm) | ATP [cytosol] + H2O [cytosol] + Phosphatidylglycerophosphate (dihexadec-9-enoyl, n-C16:1) [cytosol] => ADP [cytosol] + H+ [cytosol] + Phosphatidylglycerophosphate (dihexadec-9-enoyl, n-C16:1) [periplasm] + Phosphate [cytosol] | several | - | k141_70_100 | -
Phosphatidylglycerophosphate transport via ABC system (n-C18:0, periplasm) | ATP [cytosol] + H2O [cytosol] + Phosphatidylglycerophosphate (dioctadecanoyl, n-C18:0) [cytosol] => ADP [cytosol] + H+ [cytosol] + Phosphatidylglycerophosphate (dioctadecanoyl, n-C18:0) [periplasm] + Phosphate [cytosol] | several | - | k141_70_100 | -
Phosphatidylglycerophosphate transport via ABC system (n-C18:1, periplasm) | ATP [cytosol] + H2O [cytosol] + Phosphatidylglycerophosphate (dioctadec-11-enoyl, n-C18:1) [cytosol] => ADP [cytosol] + H+ [cytosol] + Phosphatidylglycerophosphate (dioctadec-11-enoyl, n-C18:1) [periplasm] + Phosphate [cytosol] | several | - | k141_70_100 | -
Phosphate transport in via three Na+ symporter (periplasm) | 3 Sodium [periplasm] + Phosphate [periplasm] => 3 Sodium [cytosol] + Phosphate [cytosol] | several | - | k141_55_34 | -
Inorganic diphosphatase (one proton translocation) (periplasm) | H2O [cytosol] + Diphosphate [cytosol] => H+ [periplasm] + 2 Phosphate [cytosol] | several | 3.6.1.1 | k141_79_10 | -
Na+/Propionate symporter (periplasm) | Sodium [periplasm] + Propionate (n-C3:0) [periplasm] => Sodium [cytosol] + Propionate (n-C3:0) [cytosol] | several | - | - | -
Propanol transport in via proton symport (periplasm) | H+ [periplasm] + 1-Propanol [periplasm] => H+ [cytosol] + 1-Propanol [cytosol] | several | - | - | -
L-Prolinylglycine (Pro-Gly) transport via ABC system (periplasm) | ATP [cytosol] + H2O [cytosol] + L-Prolinylglycine [periplasm] => ADP [cytosol] + H+ [cytosol] + Phosphate [cytosol] + L-Prolinylglycine [cytosol] | several | - | - | -
L-proline transport via ABC system (periplasm) | ATP [cytosol] + H2O [cytosol] + L-Proline [periplasm] => ADP [cytosol] + H+ [cytosol] + Phosphate [cytosol] + L-Proline [cytosol] | several | - | k141_21_27 or k141_90_81 or (k141_21_26 and k141_21_27) | -
Putrescine transport via ABC system (periplasm) | ATP [cytosol] + H2O [cytosol] + Putrescine [periplasm] => ADP [cytosol] + H+ [cytosol] + Phosphate [cytosol] + Putrescine [cytosol] | several | 3.6.3.31 | k141_124_11 or (k141_111_122 and k141_124_13) or (k141_124_11 and k141_124_13) or (k141_111_122 and k141_124_12 and k141_124_13) or (k141_124_11 and k141_124_12 and k141_124_13) | -
Putrescine transport in via proton symport | H+ [periplasm] + Putrescine [periplasm] => H+ [cytosol] + Putrescine [cytosol] | several | - | k141_155_56 | -
Pyruvate reversible transport via proton symport (periplasm) | H+ [periplasm] + Pyruvate [periplasm] => H+ [cytosol] + Pyruvate [cytosol] | several | - | - | -
P methyltoluene passive diffusion | P-methyltoluene [periplasm] => P-methyltoluene [cytosol] | several | - | - | -
R 3 Hydroxy acid transport diffusion C50   periplasm | 3 Hydroxypentanoic acid [periplasm] <=> 3 Hydroxypentanoic acid [cytosol] | several | - | - | -
R 3 Hydroxy acid transport diffusion C70   periplasm | 3 hydroxyheptanoic acid [periplasm] <=> 3 hydroxyheptanoic acid [cytosol] | several | - | - | -
R 3 Hydroxyphenyl acid transport diffusion C50   periplasm | 3 Hydroxy 5 phenylpentanoic acic [periplasm] <=> 3 Hydroxy 5 phenylpentanoic acic [cytosol] | several | - | - | -
R 3 Hydroxyphenyl acid transport diffusion C60   periplasm | 3 Hydroxy 6 phenylhexanoic acid [periplasm] <=> 3 Hydroxy 6 phenylhexanoic acid [cytosol] | several | - | - | -
R 3 Hydroxyphenyl acid transport diffusion C70   periplasm | 3 Hydroxy 7 phenylheptanoic acid [periplasm] <=> 3 Hydroxy 7 phenylheptanoic acid [cytosol] | several | - | - | -
R 3 Hydroxyphenyl acid transport diffusion C80   periplasm | 3 Hydroxy 8 phenyloctanoic acid [periplasm] <=> 3 Hydroxy 8 phenyloctanoic acid [cytosol] | several | - | - | -
D-ribose transport via ABC system (periplasm) | ATP [cytosol] + H2O [cytosol] + D-Ribose [periplasm] => ADP [cytosol] + H+ [cytosol] + Phosphate [cytosol] + D-Ribose [cytosol] | several | 3.6.3.17 | k141_106_60 or k141_128_27 or k141_90_9 or (k141_106_60 and k141_90_9) | -
L-rhamnose transport via proton symport (periplasm) | H+ [periplasm] + L-Rhamnose [periplasm] => H+ [cytosol] + L-Rhamnose [cytosol] | several | - | k141_161_26 | -
Salmochelin S4 transport via ABC system periplasm | ATP [cytosol] + H2O [cytosol] + Salmochelin-S4 [cytosol] => ADP [cytosol] + H+ [cytosol] + Phosphate [cytosol] + Salmochelin-S4 [periplasm] | several | - | k141_70_100 | -
Sulfite transport via ABC system (periplasm) | ATP [cytosol] + H2O [cytosol] + Sulfite [periplasm] => ADP [cytosol] + H+ [cytosol] + Phosphate [cytosol] + Sulfite [cytosol] | several | - | k141_90_81 or (k141_124_13 and k141_90_81) | -
Sulfate transport via sodium symport | Sodium [periplasm] + Sulfate [periplasm] => Sodium [cytosol] + Sulfate [cytosol] | several | - | k141_101_30 | -
Spermidine transport via ABC system (periplasm) | ATP [cytosol] + H2O [cytosol] + Spermidine [periplasm] => ADP [cytosol] + H+ [cytosol] + Phosphate [cytosol] + Spermidine [cytosol] | several | 3.6.3.31 | k141_124_11 or (k141_124_11 and k141_124_13) or (k141_124_11 and k141_124_12 and k141_124_13) | -
Sucrose transport via PEP:Pyr  (periplasm) | Phosphoenolpyruvate [cytosol] + Sucrose [periplasm] => Pyruvate [cytosol] + Sucrose 6-phosphate [cytosol] | several | - | k141_106_33 | -
D-tartrate transport via proton symport (3 H) (periplasm) | 3 H+ [periplasm] + D-tartrate [periplasm] => 3 H+ [cytosol] + D-tartrate [cytosol] | several | - | k141_35_91 | -
Taurine transport via ABC system (periplasm) | ATP [cytosol] + H2O [cytosol] + Taurine [periplasm] => ADP [cytosol] + H+ [cytosol] + Phosphate [cytosol] + Taurine [cytosol] | several | 3.6.3.36 | k141_121_33 | -
Thymidine transport in via proton symport (periplasm) | H+ [periplasm] + Thymidine [periplasm] => H+ [cytosol] + Thymidine [cytosol] | several | - | k141_121_50 | -
L-threonine transport via ABC system (periplasm) | ATP [cytosol] + H2O [cytosol] + L-Threonine [periplasm] => ADP [cytosol] + H+ [cytosol] + Phosphate [cytosol] + L-Threonine [cytosol] | several | - | k141_90_79 or (k141_106_60 and k141_90_79) | -
Trinitrotoluene transport via diffusion  periplasm to cytosol  irreversible | 2 4 6 Trinitrotoluene [periplasm] => 2 4 6 Trinitrotoluene [cytosol] | several | - | - | -
Toluene transport via diffusion | Toluene [periplasm] => Toluene [cytosol] | several | - | - | -
Trehalose transport via PEP:Pyr PTS (periplasm) | Phosphoenolpyruvate [cytosol] + Trehalose [periplasm] => Pyruvate [cytosol] + Alpha,alpha'-Trehalose 6-phosphate [cytosol] | several | 2.7.1.69 | k141_106_33 | -
Tetracycline transport | H+ [periplasm] + Tetracycline [periplasm] => H+ [cytosol] + Tetracycline [cytosol] | several | - | - | -
Uric acid transporter | H+ [periplasm] + Urate [periplasm] => H+ [cytosol] + Urate [cytosol] | several | - | k141_114_60 | -
Uracil transport in via proton symport (periplasm) | H+ [periplasm] + Uracil [periplasm] => H+ [cytosol] + Uracil [cytosol] | several | - | k141_114_60 | -
Uridine transport in via proton symport (periplasm) | H+ [periplasm] + Uridine [periplasm] => H+ [cytosol] + Uridine [cytosol] | several | - | k141_121_50 | -
L-valine transport via ABC system (periplasm) | ATP [cytosol] + H2O [cytosol] + L-Valine [periplasm] => ADP [cytosol] + H+ [cytosol] + Phosphate [cytosol] + L-Valine [cytosol] | several | - | k141_90_79 or k141_90_81 or (k141_106_60 and k141_90_79) or (k141_87_26 and k141_90_79) | -
Xanthine transport in via proton symport (periplasm) | H+ [periplasm] + Xanthine [periplasm] => H+ [cytosol] + Xanthine [cytosol] | several | - | k141_114_60 | -
Xanthine reversible transport (periplasm) | Xanthine [periplasm] <=> Xanthine [cytosol] | several | - | - | -
Xanthosine transport via proton symport (periplasm) | H+ [periplasm] + Xanthosine [periplasm] => H+ [cytosol] + Xanthosine [cytosol] | several | - | k141_121_50 | -
D-xylose transport via ABC system (periplasm) | ATP [cytosol] + H2O [cytosol] + D-Xylose [periplasm] => ADP [cytosol] + H+ [cytosol] + Phosphate [cytosol] + D-Xylose [cytosol] | several | - | k141_35_87 | -
D-xylose transport in via proton symport (periplasm) | H+ [periplasm] + D-Xylose [periplasm] => H+ [cytosol] + D-Xylose [cytosol] | several | - | k141_137_2 or k141_159_61 or k141_162_57 | -
Autoinducer-2 ABC transporter | ATP [cytosol] + H2O [cytosol] + (2R,4S)-2-methyl-2,3,3,4-tetrahydroxytetrahydrofuran [periplasm] => ADP [cytosol] + H+ [cytosol] + (2R,4S)-2-methyl-2,3,3,4-tetrahydroxytetrahydrofuran [cytosol] + Phosphate [cytosol] | several | - | k141_106_60 | -
Quorum signal AI-2 exporter | (2R,4S)-2-methyl-2,3,3,4-tetrahydroxytetrahydrofuran [cytosol] => (2R,4S)-2-methyl-2,3,3,4-tetrahydroxytetrahydrofuran [periplasm] | several | - | - | -
L-arabinose transport via ABC system (periplasm) | L-Arabinose [periplasm] + ATP [cytosol] + H2O [cytosol] => ADP [cytosol] + L-Arabinose [cytosol] + H+ [cytosol] + Phosphate [cytosol] | several | 3.6.3.17 | k141_87_26 | -
L-arabinose transport via proton antiport (periplasm) | L-Arabinose [cytosol] + H+ [periplasm] => L-Arabinose [periplasm] + H+ [cytosol] | several | - | - | -
L-arabinose transport via proton symport (periplasm) | L-Arabinose [periplasm] + H+ [periplasm] => L-Arabinose [cytosol] + H+ [cytosol] | several | - | k141_159_61 | -
Arginine/agmatine antiport (periplasm) | Agmatine [cytosol] + L-Arginine [periplasm] <=> Agmatine [periplasm] + L-Arginine [cytosol] | several | - | - | -
L-arginine transport out via proton antiport (cytoplasm to periplasm) | L-Arginine [cytosol] + H+ [periplasm] => L-Arginine [periplasm] + H+ [cytosol] | several | - | - | -
L-arginine transport via ABC system (periplasm) | L-Arginine [periplasm] + ATP [cytosol] + H2O [cytosol] => ADP [cytosol] + L-Arginine [cytosol] + H+ [cytosol] + Phosphate [cytosol] | several | 3.6.3.21 | k141_121_54 or k141_160_70 or k141_90_81 | -
Lysine/Cadaverine antiporter (periplasm) | 1,5-Diaminopentane [cytosol] + H+ [periplasm] + L-Lysine [periplasm] => 1,5-Diaminopentane [periplasm] + H+ [cytosol] + L-Lysine [cytosol] | several | - | - | -
L-lysine transport out via proton antiport (cytoplasm to periplasm) | H+ [periplasm] + L-Lysine [cytosol] => H+ [cytosol] + L-Lysine [periplasm] | several | - | k141_115_104 | -
L-lysine transport via ABC system (periplasm) | ATP [cytosol] + H2O [cytosol] + L-Lysine [periplasm] => ADP [cytosol] + H+ [cytosol] + L-Lysine [cytosol] + Phosphate [cytosol] | several | 3.6.3.21 | k141_111_122 or k141_121_54 or k141_160_70 or k141_99_31 | -
Cadmium (Cd+2) transport out via proton antiport (periplasm) | Cadmium [cytosol] + H+ [periplasm] + Potassium [periplasm] => Cadmium [periplasm] + H+ [cytosol] + Potassium [cytosol] | several | - | k141_151_12 or (k141_151_11 and k141_151_12) or (k141_151_12 and k141_70_118) or (k141_151_11 and k141_151_12 and k141_70_118) | -
Ammonium transport out via K+ antiport (periplasm) | Potassium [cytosol] + Ammonium [periplasm] => Potassium [periplasm] + Ammonium [cytosol] | several | - | k141_50_10 | -
Cobalt transport out via proton antiporter (periplasm) | Co2+ [cytosol] + H+ [periplasm] + Potassium [periplasm] => Co2+ [periplasm] + H+ [cytosol] + Potassium [cytosol] | several | - | k141_151_12 or (k141_151_11 and k141_151_12) or (k141_151_12 and k141_70_118) or (k141_151_11 and k141_151_12 and k141_70_118) | -
Iron(II) transport out via antiport (periplasm) | Fe2+ [cytosol] + H+ [periplasm] + Potassium [periplasm] => Fe2+ [periplasm] + H+ [cytosol] + Potassium [cytosol] | several | - | k141_151_12 or (k141_151_11 and k141_151_12) or (k141_151_12 and k141_70_118) or (k141_151_11 and k141_151_12 and k141_70_118) | -
Iron (II) transport via ABC system (GTP) (periplasm) | Fe2+ [periplasm] + GTP [cytosol] + H2O [cytosol] => Fe2+ [cytosol] + GDP [cytosol] + H+ [cytosol] + Phosphate [cytosol] | several | - | k141_35_117 | -
H+/K+ gastric/non-gastric P-ATPase and ABC ATPase (periplasm) | ATP [cytosol] + H2O [cytosol] + Potassium [periplasm] => ADP [cytosol] + H+ [periplasm] + Potassium [cytosol] + Phosphate [cytosol] | several | 3.6.3.10, 3.6.3.12 | k141_21_31 and k141_21_32 | -
Nickel transport out via antiport (periplasm) | H+ [periplasm] + Potassium [periplasm] + Nickel [cytosol] => H+ [cytosol] + Potassium [cytosol] + Nickel [periplasm] | several | - | k141_151_12 or (k141_151_11 and k141_151_12) or (k141_151_12 and k141_70_118) or (k141_151_11 and k141_151_12 and k141_70_118) | -
Zinc transport out via antiport (periplasm) | H+ [periplasm] + Potassium [periplasm] + Zinc [cytosol] => H+ [cytosol] + Potassium [cytosol] + Zinc [periplasm] | several | - | k141_151_12 or (k141_151_11 and k141_151_12) or (k141_151_12 and k141_70_118) or (k141_151_11 and k141_151_12 and k141_70_118) | -
Choline transport via ABC system (periplasm) | ATP [cytosol] + Choline [periplasm] + H2O [cytosol] => ADP [cytosol] + Choline [cytosol] + H+ [cytosol] + Phosphate [cytosol] | several | - | k141_21_27 or (k141_21_26 and k141_21_27) | -
Choline transport via proton antiport (periplasm) | Choline [cytosol] + H+ [periplasm] => Choline [periplasm] + H+ [cytosol] | several | - | - | -
Choline  sodium cotransport | Choline [periplasm] + Sodium [periplasm] => Choline [cytosol] + Sodium [cytosol] | several | - | k141_150_30 | -
D-carnitine transport via ABC system (periplasm) | ATP [cytosol] + D-Carnitine [periplasm] + H2O [cytosol] => ADP [cytosol] + D-Carnitine [cytosol] + H+ [cytosol] + Phosphate [cytosol] | several | - | k141_21_26 and k141_21_27 | -
L-carnitine/D-carnitine antiporter (periplasm) | D-Carnitine [cytosol] + L-Carnitine [periplasm] => D-Carnitine [periplasm] + L-Carnitine [cytosol] | several | - | k141_150_30 | -
Chromate transport via ABC system (periplasm) | ATP [cytosol] + Chromate [periplasm] + H2O [cytosol] => ADP [cytosol] + Chromate [cytosol] + H+ [cytosol] + Phosphate [cytosol] | several | - | k141_90_81 or (k141_124_13 and k141_90_81) | -
Chromate transport out via proton antiport (cytoplasm to periplasm) | Chromate [cytosol] + H+ [periplasm] => Chromate [periplasm] + H+ [cytosol] | several | - | k141_33_32 | -
L-cysteine export via ABC system (cytoplasm to periplasm) | ATP [cytosol] + L-Cysteine [cytosol] + H2O [cytosol] => ADP [cytosol] + L-Cysteine [periplasm] + H+ [cytosol] + Phosphate [cytosol] | several | 3.6.3.21 | (k141_135_14 and k141_140_31) or (k141_135_14 and k141_60_9) or (k141_135_14 and k141_70_100) or (k141_135_14 and k141_89_6) or (k141_135_14 and k141_89_8) | -
L-cysteine uptake via ABC system (periplasm) | ATP [cytosol] + L-Cysteine [periplasm] + H2O [cytosol] => ADP [cytosol] + L-Cysteine [cytosol] + H+ [cytosol] + Phosphate [cytosol] | several | 3.6.3.21 | k141_44_46 or k141_90_81 | -
D-arabinose transport via proton symport (periplasm) | D Arabinose [periplasm] + H+ [periplasm] => D Arabinose [cytosol] + H+ [cytosol] | several | - | k141_159_61 | -
D-arabinose transport via proton antiport (periplasm) | D Arabinose [cytosol] + H+ [periplasm] => D Arabinose [periplasm] + H+ [cytosol] | several | - | - | -
Glycine betaine transport via ABC system (periplasm) | ATP [cytosol] + Glycine betaine [periplasm] + H2O [cytosol] => ADP [cytosol] + Glycine betaine [cytosol] + H+ [cytosol] + Phosphate [cytosol] | several | - | k141_21_27 or (k141_21_26 and k141_21_27) or (k141_21_25 and k141_21_26 and k141_21_27) | -
Glycine betaine transport via proton antiport (periplasm) | Glycine betaine [cytosol] + H+ [periplasm] => Glycine betaine [periplasm] + H+ [cytosol] | several | - | - | -
Betaine transport  sodium symport | Glycine betaine [periplasm] + Sodium [periplasm] => Glycine betaine [cytosol] + Sodium [cytosol] | several | - | k141_150_30 | -
Glycine transport in via sodium symport (periplasm) | Glycine [periplasm] + Sodium [periplasm] => Glycine [cytosol] + Sodium [cytosol] | several | - | k141_151_62 | -
Glycine transport via facillitated diffusion | Glycine [cytosol] <=> Glycine [periplasm] | several | - | - | -
Manganese transport in via permease (no H+) | Manganese [cytosol] => Manganese [periplasm] | several | - | k141_112_21 | -
Manganese (Mn+2) transport in via proton symport (periplasm) | H+ [periplasm] + Manganese [periplasm] => H+ [cytosol] + Manganese [cytosol] | several | - | k141_35_41 or k141_70_134 | -
Protoheme transport via ABC system  periplasm to cytosol | ATP [cytosol] + H2O [cytosol] + Protoheme [periplasm] => ADP [cytosol] + H+ [cytosol] + Protoheme [cytosol] + Phosphate [cytosol] | several | - | k141_152_64 and k141_35_47 | -
Protoheme transport via ABC system (periplasm) | ATP [cytosol] + H2O [cytosol] + Protoheme [cytosol] => ADP [cytosol] + H+ [cytosol] + Protoheme [periplasm] + Phosphate [cytosol] | several | 3.6.3.41 | k141_128_73 or k141_75_2 | -